818.23 (emmamglass/PATHGENN): fatty acid beta-oxidation II (peroxisome)
Organism: Bacteroides thetaiotaomicron
3 reactions and 3 genes.
The model file names no subsystems; reactions are grouped by the subsystem or pathway that their identifiers have in BiGG, VMH, KEGG or MetaCyc, so a group may be only a fragment of its pathway.
The model names genes by KEGG entries, such as dml:Dmul_11600. These are probably homologs, not this organism's own genes.

1. Acyl-Coa Oxidase, EC 1.3.3.6
   Myristoyl-CoA + O2 → (2E)-Tetradecenoyl-CoA + H2O2  (cytosol)
   Genes: dml:Dmul_11600 or laj:A0128_11770

2. Acyl-Coa Oxidase, EC 1.3.3.6
   O2 + Palmitoyl-CoA → (2E)-Hexadecenoyl-CoA + H2O2  (cytosol)
   Genes: dml:Dmul_11600 or laj:A0128_11770

3. Acyl-Coa Oxidase, EC 1.3.3.6
   Hexanoyl-CoA + O2 → (2E)-Hexenoyl-CoA + H2O2  (cytosol)
   Genes: dml:Dmul_11600 or laj:A0128_11770 or fnu:FN1424

Genes: dml:Dmul_11600, laj:A0128_11770, fnu:FN1424